SRR9220099.asm1 (Gibbons-Lab/2021_microbiome_course_data): Nicotinate and nicotinamide metabolism
Organism: an organism or community that the file does not name
3 reactions and 2 genes.
The model file names no subsystems; reactions are grouped by the subsystem or pathway that their identifiers have in BiGG, VMH, KEGG or MetaCyc, so a group may be only a fragment of its pathway.

- L-Aspartate + Nicotinamide adenine dinucleotide -> 2 H+ + Iminoaspartate + Nicotinamide adenine dinucleotide - reduced in the cytosol. L-aspartate oxidase (EC 1.4.1.21), encoded by k141_194_26.
- L-Aspartate + Nicotinamide adenine dinucleotide phosphate -> 2 H+ + Iminoaspartate + Nicotinamide adenine dinucleotide phosphate - reduced in the cytosol. L-aspartate oxidase (EC 1.4.1.21), encoded by k141_194_26.
- H+ + Nicotinate + 5-Phospho-alpha-D-ribose 1-diphosphate <-> Nicotinate D-ribonucleotide + Diphosphate in the cytosol. NAPRTase (rev) (EC 2.4.2.11), encoded by k141_48_114.